output_orthofinder_from_HS (PaulineGHG/aucomana): peptidoglycan biosynthesis II (staphylococci)
Organism: an organism or community that the file does not name
5 reactions and 7 genes.

1. peptidoglycan synthetase FtsI (RXN-11291)
   2 ditrans,octacis-undecaprenyldiphospho-N-acetyl-(N-acetylglucosaminyl)muramoyl-L-alanyl-γ-D-isoglutaminyl-L-lysyl-(glycyl)5-D-alanyl-D-alanine → H+ + di-trans,octa-cis-undecaprenyl diphosphate + a peptidoglycan dimer (S. aureus)  (cytosol)
   Genes: (LF82_0760) or (LF82_1391)

2. D-alanyl-D-alanine carboxypeptidase/D-alanyl-D-alanine-endopeptidase (RXN-11065)
   2 a peptidoglycan dimer (S. aureus) → a peptidoglycan with D,D cross-link (S. aureus) + D-alanine  (cytosol)
   Genes: (LF82_0431) or (LF82_0432) or (LF82_0430)

3. phospho-N-acetylmuramoyl-pentapeptide- transferase (RXN-8975)
   UDP-N-acetyl-α-D-muramoyl-L-alanyl-γ-D-glutamyl-L-lysyl-D-alanyl-D-alanine + di-trans,octa-cis-undecaprenyl phosphate ⇌ undecaprenyl-diphospho-N-acetylmuramoyl-L-alanyl-γ-D-glutamyl-L-lysyl- D-alanyl-D-alanine + UMP  (cytosol)
   Genes: LF82_1388

4. undecaprenyldiphospho-muramoylpentapeptide beta-N-acetylglucosaminyltransferase (RXN-8976)
   undecaprenyl-diphospho-N-acetylmuramoyl-L-alanyl-γ-D-glutamyl-L-lysyl- D-alanyl-D-alanine + UDP-N-acetyl-α-D-glucosamine → H+ + ditrans,octacis-undecaprenyldiphospho-N-acetyl-(N-acetyl-β-D-glucosaminyl)muramoyl-L-alanyl-γ-D-glutamyl-L-lysyl-D-alanyl-D-alanine + UDP  (cytosol)
   Genes: LF82_1421

5. peptidoglycan synthetase FtsI (RXN-15521)
   a peptidoglycan with (L-alanyl-γ-D-glutamyl-L-lysyl-D-alanyl-D-alanine) pentapeptide + ditrans,octacis-undecaprenyldiphospho-N-acetyl-(N-acetyl-β-D-glucosaminyl)muramoyl-L-alanyl-γ-D-glutamyl-L-lysyl-D-alanyl-D-alanine → di-trans,octa-cis-undecaprenyl diphosphate + a peptidoglycan with (L-alanyl-γ-D-glutamyl-L-lysyl-D-alanyl-D-alanine) pentapeptide  (cytosol)
   Genes: (LF82_0760) or (LF82_1391)

Genes: LF82_0431, LF82_0432, LF82_0430, LF82_0760, LF82_1391, LF82_1388, LF82_1421